One subsystem of AGORA2 Ruminiclostridium thermocellum AD2, a genome-scale metabolic model of Ruminiclostridium thermocellum AD2, version 2.01: 3 reactions and 5 genes.

reaction | equation | compartment | EC | gene rule | PMID
Sulfate adenyltransferase | ATP + GTP + H2O + sulfate → 5-adenylyl sulfate(2-) + GDP + phosphate + Diphosphate | cytosol | 2.7.7.4 | AD2_RS00625 and AD2_RS00620 | -
AMP,sulfite:thioredoxin-disulfide oxidoreductase(adenosine-5-phosphosulfate-forming) | H2O + Phosphoadenosine phosphosulfate + Reduced thioredoxin → AMP + 2 H+ + phosphate + Sulfite + Oxidized thioredoxin | cytosol | 1.8.4.10 | AD2_RS00615 and AD2_RS00615 | -
Thioredoxin reductase (EC 1.8.1.9) | H+ + NADPH + Oxidized thioredoxin ⇌ NADP+ + Reduced thioredoxin | cytosol | 1.8.1.9 | AD2_RS13240 or AD2_RS13235 | -

Genes: AD2_RS00615, AD2_RS00625, AD2_RS00620, AD2_RS13240, AD2_RS13235

Subsystem: Sulfur metabolism